Butanoate metabolism in an organism or community that the file does not name
Subsystem of SRR9222366.asm1 (Gibbons-Lab/2021_microbiome_course_data), a genome-scale metabolic model of an organism or community that the file does not name. It holds 19 reactions and 24 genes.
The model file names no subsystems; reactions are grouped by the subsystem or pathway that their identifiers have in BiGG, VMH, KEGG or MetaCyc, so a group may be only a fragment of its pathway.

1. Alcohol dehydrogenase (butanol) NADP depnedent, EC 1.1.1.-, 1.1.1.1, 1.1.1.188, 1.1.1.2, 1.1.1.21
   Butanol + Nicotinamide adenine dinucleotide phosphate → Butanal + H+ + Nicotinamide adenine dinucleotide phosphate - reduced  (cytosol)
   Genes: k79_7987_1
   KEGG R03545; MetaNetX MNXR95729

2. Butanol synthase, EC 1.1.1.-
   Butanal + H+ + Nicotinamide adenine dinucleotide - reduced ⇌ 1-Butanol + Nicotinamide adenine dinucleotide  (cytosol)
   Genes: k79_215_1 or k79_4221_1 or k79_7299_1 or k79_975_2
   Rhea 33199, 33200; KEGG R03544; MetaNetX MNXR95728

3. Butanol synthase (NADPH), EC 1.1.1.-, 1.1.1.1, 1.1.1.188, 1.1.1.2, 1.1.1.21
   Butanal + H+ + Nicotinamide adenine dinucleotide phosphate - reduced → 1-Butanol + Nicotinamide adenine dinucleotide phosphate  (cytosol)
   Genes: k79_4221_1 or k79_4703_1
   KEGG R03545; MetaNetX MNXR95729

4. 3-HYDROXYBUTYRATE-DEHYDROGENASE-RXN, EC 1.1.1.30
   (R)-3-Hydroxybutanoate + Nicotinamide adenine dinucleotide ⇌ Acetoacetate + H+ + Nicotinamide adenine dinucleotide - reduced  (cytosol)
   Genes: k79_1674_5 or k79_3393_5
   Rhea 20521, 20522; KEGG R01361; MetaNetX MNXR96232

5. R R  butanediol dehydrogenase, EC 1.1.1.4
   R R 2 3 Butanediol + Nicotinamide adenine dinucleotide ⇌ R Acetoin + H+ + Nicotinamide adenine dinucleotide - reduced  (cytosol)
   Genes: k79_2766_2
   MetaNetX MNXR96327

6. Acetoin dehydrogenase, EC 1.1.1.303
   R Acetoin + Nicotinamide adenine dinucleotide → Diacetyl + H+ + Nicotinamide adenine dinucleotide - reduced  (cytosol)
   Genes: k79_1674_5 or k79_6433_3 or k79_6996_4
   Rhea 22900, 22901; KEGG R02855; MetaNetX MNXR95419

7. ACTD_1
   Diacetyl + Nicotinamide adenine dinucleotide - reduced + H+ → R Acetoin + Nicotinamide adenine dinucleotide  (cytosol)
   Genes: k79_2691_4

8. Acetoin dehydrogenase
   R Acetoin + Nicotinamide adenine dinucleotide phosphate → Diacetyl + H+ + Nicotinamide adenine dinucleotide phosphate - reduced  (cytosol)
   Genes: k79_6433_3 or k79_6996_4
   KEGG R02856; MetaNetX MNXR95421

9. SAOR
   Diacetyl + Nicotinamide adenine dinucleotide - reduced + H+ → S-acetoin + Nicotinamide adenine dinucleotide  (cytosol)
   Genes: k79_2691_4

10. AAAN
   Acetaldehyde + Acetyl-CoA + H+ + Nicotinamide adenine dinucleotide - reduced ⇌ S-acetoin + Coenzyme A + Nicotinamide adenine dinucleotide  (cytosol)
   Genes: k79_319_11 and k79_7501_1

11. Butyrate kinase, EC 2.7.2.7
   ATP + Butyrate (n-C4:0) ⇌ ADP + Butanoyl phosphate  (cytosol)
   Genes: k79_118_3 or k79_5159_4
   MetaNetX MNXR96349

12. Phosphate butyryltransferase, EC 2.3.1.19
   Butanoyl-CoA + Phosphate ⇌ Butanoyl phosphate + Coenzyme A  (cytosol)
   Genes: k79_219_17 or k79_319_3 or k79_5159_3
   Rhea 20892, 20893; KEGG R01174; MetaNetX MNXR102390

13. GCCL
   Glutaconyl-CoA → CO2 + Crotonyl-CoA  (cytosol)

14. VACOAI_2
   4 H+ + Vinylacetyl-CoA ⇌ Crotonyl-CoA  (cytosol)

15. HCO3 equilibration reaction, EC 4.2.1.1
   CO2 + H2O ⇌ H+ + Bicarbonate  (cytosol)
   Genes: k79_3664_2 or k79_7464_1 or k79_8891_2 (can also be spontaneous)
   Rhea 10748, 10749; KEGG R00132, R10092; MetaNetX MNXR100482

16. HMGL_2
   Hydroxymethylglutaryl CoA → Acetoacetate + Acetyl-CoA  (cytosol)
   Genes: k79_7298_4

17. T2ECR
   Crotonoyl-CoA + H+ + Nicotinamide adenine dinucleotide phosphate - reduced → Butanoyl-CoA + Nicotinamide adenine dinucleotide phosphate  (cytosol)
   Genes: k79_8999_2

18. BNOCA
   Butanoyl-CoA + H+ + Nicotinamide adenine dinucleotide phosphate - reduced → Butanal + Coenzyme A + Nicotinamide adenine dinucleotide phosphate  (cytosol)
   Genes: k79_4221_1

19. Butyryl-coA reductase (NADH), EC 1.2.1.10, 1.2.1.57, 1.2.1.87
   Butanoyl-CoA + H+ + Nicotinamide adenine dinucleotide - reduced → Butanal + Coenzyme A + Nicotinamide adenine dinucleotide  (cytosol)
   Genes: k79_4221_1
   Rhea 22968, 22969; KEGG R01172; MetaNetX MNXR96320